Gut microbiome atlas model msp_0567: Pantothenate and CoA biosynthesis
Organism: Firmicutes bacterium CAG:475 (metagenomic species pangenome msp_0567)
8 reactions.
The model file names no subsystems; reactions are grouped by the subsystem or pathway that their identifiers have in BiGG, VMH, KEGG or MetaCyc, so a group may be only a fragment of its pathway.

1. ATP:pantothenate 4'-phosphotransferase, EC 2.7.1.33, 2.7.1.34
   ATP + Pantetheine => ADP + Phosphopantetheine  (cytosol)

2. ATP:pantetheine-4'-phosphate adenylyltransferase, EC 2.7.7.3
   ATP + Phosphopantetheine <=> PPi + Dephospho-CoA  (cytosol)

3. ATP:dephospho-CoA 3'-phosphotransferase, EC 2.7.1.24
   ATP + Dephospho-CoA => ADP + CoA  (cytosol)

4. ATP:pantothenate 4'-phosphotransferase, EC 2.7.1.33
   ATP + N-Pantothenoylcysteine <=> ADP + (R)-4'-Phosphopantothenoyl-L-cysteine  (cytosol)

5. N-[(R)-4'-Phosphopantothenoyl]-L-cysteine carboxy-lyase, EC 4.1.1.36
   H+ + (R)-4'-Phosphopantothenoyl-L-cysteine => CO2 + Phosphopantetheine  (cytosol)

6. CoA:apo-[acyl-carrier-protein] pantetheinephosphotransferase, EC 2.7.8.7
   CoA + apo-ACP => Adenosine 3-5-bisphosphate + ACP  (cytosol)

7. ATP:pantothenate 4'-phosphotransferase, EC 2.7.1.33
   ATP + PAN => ADP + 4-phosphopantothenate  (cytosol)

8. phosphopantothenate-cysteine ligase, EC 6.3.2.5
   CTP + L-Cysteine + 4-phosphopantothenate => PPi + CMP + (R)-4'-Phosphopantothenoyl-L-cysteine  (cytosol)